One subsystem of Path2Models BMID000000140901, a genome-scale metabolic model of Nitrosococcus oceani (strain ATCC 19707 / NCIMB 11848): 20 reactions and 24 genes.
The model assigns no subsystems; reactions are grouped by the KEGG pathway of their KEGG reaction, so a group may be only a fragment of its pathway. Arrows are two-way because the pipeline did not curate directions.

reaction | equation | compartment | EC | gene rule | PMID
Acetyl-CoA:acetyl-CoA C-acetyltransferase | CoA + acetoacetyl-CoA(4-) <=> 2 acetyl-CoA(4-) | intracellular | 2.3.1.16, 2.3.1.9 | Noc_0827 or Noc_1891 | -
1-Deoxy-D-xylulose-5-phosphate pyruvate-lyase (carboxylating) | H(+) + pyruvate + D-glyceraldehyde 3-phosphate <=> CO(2) + 1-deoxy-D-xylulose 5-phosphate(2-) | intracellular | 2.2.1.7 | Noc_1743 or MetaCyc_GCI3_1772_MONOMER | -
1-Deoxy-D-xylulose-5-phosphate isomeroreductase | H(+) + NADPH + 1-deoxy-D-xylulose 5-phosphate(2-) <=> 2-C-methyl-D-erythritol 4-phosphate(2-) + NADP(+) | intracellular | 1.1.1.267 | Noc_0814 or MetaCyc_GCI3_821_MONOMER | -
CTP: 2-C-Methyl-D-erythritol 4-phosphate cytidylyltransferase | H(+) + diphosphate(3-) + 4-CDP-2-C-methyl-D-erythritol(2-) <=> H(+) + 2-C-methyl-D-erythritol 4-phosphate(2-) + CTP(3-) | intracellular | 2.7.7.60 | Noc_0854 or MetaCyc_GCI3_861_MONOMER | -
dimethyallyl diphosphate:NADP+ oxidoreductase | Dimethylallyl diphosphate + H2O + NADP(+) <=> H(+) + NADPH + 1-hydroxy-2-methyl-2-(E)-butenyl 4-diphosphate | intracellular | 1.17.1.2 | Noc_1744 or MetaCyc_GCI3_1773_MONOMER | -
(E)-4-hydroxy-3-methylbut-2-en-1-yl-diphosphate:oxidized ferredoxin oxidoreductase (hydrating) | H(+) + 2-C-methyl-D-erythritol 2,4-cyclic diphosphate(2-) + 2 reduced ferredoxin <=> 2 oxidized ferredoxin + H2O + 1-hydroxy-2-methyl-2-(E)-butenyl 4-diphosphate | intracellular | 1.17.7.1 | Noc_1749 or MetaCyc_GCI3_1778_MONOMER | -
R08210 | Dimethylallyl diphosphate + H2O + NAD(+) <=> H(+) + NADH(2-) + 1-hydroxy-2-methyl-2-(E)-butenyl 4-diphosphate | intracellular | 1.17.1.2 | Noc_1744 | -
isopentenyl-diphosphate:NAD(P)+ oxidoreductase | H2O + NADP(+) + Isopentenyl diphosphate <=> H(+) + NADPH + 1-hydroxy-2-methyl-2-(E)-butenyl 4-diphosphate | intracellular | 1.17.1.2 | Noc_1744 or MetaCyc_GCI3_1773_MONOMER | -
isopentenyl-diphosphate:NAD+ oxidoreductase | H2O + NAD(+) + Isopentenyl diphosphate <=> H(+) + NADH(2-) + 1-hydroxy-2-methyl-2-(E)-butenyl 4-diphosphate | intracellular | 1.17.1.2 | Noc_1744 | -
2-trans,6-trans-farnesol:NADP+ 1-oxidoreductase | H(+) + (2E,6E)-farnesal + NADPH <=> (2E,6E)-farnesol + NADP(+) | intracellular | 1.1.1.216 | - | -
ATP:4-(Cytidine 5'-diphospho)-2-C-methyl-D-erythritol 2-phosphotransferase | H(+) + 4-CDP-2-C-methyl-D-erythritol 2-phosphate + ADP <=> 4-CDP-2-C-methyl-D-erythritol(2-) + ATP | intracellular | 2.7.1.148 | Noc_0513 or MetaCyc_GCI3_517_MONOMER | -
2-Phospho-4-(cytidine 5'-diphospho)-2-C-methyl-D-erythritol CMP-lyase (cyclizing) | 4-CDP-2-C-methyl-D-erythritol 2-phosphate <=> 2-C-methyl-D-erythritol 2,4-cyclic diphosphate(2-) + CMP | intracellular | 4.6.1.12 | Noc_0855 or MetaCyc_GCI3_862_MONOMER | -
CAAX protease | H2O + S-Farnesyl protein <=> a peptide + Protein C-terminal S-farnesyl-L-cysteine | intracellular | 3.4.22.-, 3.4.24.84 | Noc_0342 | -
Isopentenyl-diphosphate delta3-delta2-isomerase | Dimethylallyl diphosphate <=> Isopentenyl diphosphate | intracellular | 5.3.3.2 | - | -
GPPSYN-RXN | Dimethylallyl diphosphate + Isopentenyl diphosphate <=> Geranyl diphosphate + diphosphate(3-) | intracellular | 2.5.1.1, 2.5.1.10, 2.5.1.29 | Noc_2037 | -
Geranyl-diphosphate:isopentenyl-diphosphate geranyltrans-transferase | Geranyl diphosphate + Isopentenyl diphosphate <=> diphosphate(3-) + Farnesyl diphosphate | intracellular | 2.5.1.1, 2.5.1.10, 2.5.1.29 | Noc_2037 or MetaCyc_GCI3_2070_MONOMER | -
(2E,6E)-farnesyl-diphosphate:isopentenyl-diphosphate cistransferase (adding 8 isopentenyl units) | Farnesyl diphosphate + 8 Isopentenyl diphosphate <=> 8 diphosphate(3-) + Undecaprenyl diphosphate | intracellular | 2.5.1.31 | Noc_0812 or MetaCyc_GCI3_819_MONOMER | -
(2E,6E)-farnesyl-diphosphate:isopentenyl-diphosphate farnesyltranstransferase (adding 5 isopentenyl units) | Farnesyl diphosphate + 5 Isopentenyl diphosphate <=> 5 diphosphate(3-) + all-trans-Octaprenyl diphosphate | intracellular | 2.5.1.90 | Noc_3032 | -
(2E,6E)-farnesyl-diphosphate:isopentenyl-diphosphate farnesyltranstransferase (adding 4 isopentenyl units) | Farnesyl diphosphate + 4 Isopentenyl diphosphate <=> 4 diphosphate(3-) + all-trans-Heptaprenyl diphosphate | intracellular | 2.5.1.30 | MetaCyc_GCI3_3085_MONOMER | -
trans,trans-Farnesyl-diphosphate:isopentenyl-diphosphate farnesyltranstransferase | Farnesyl diphosphate + Isopentenyl diphosphate <=> diphosphate(3-) + Geranylgeranyl diphosphate | intracellular | 2.5.1.29 | MetaCyc_GCI3_2265_MONOMER | -

Genes: Noc_0827, Noc_1891, Noc_1743, MetaCyc_GCI3_1772_MONOMER, Noc_0814, MetaCyc_GCI3_821_MONOMER, Noc_0854, MetaCyc_GCI3_861_MONOMER, Noc_0513, MetaCyc_GCI3_517_MONOMER, Noc_0855, MetaCyc_GCI3_862_MONOMER, Noc_1749, MetaCyc_GCI3_1778_MONOMER, Noc_1744, MetaCyc_GCI3_1773_MONOMER, Noc_2037, MetaCyc_GCI3_2070_MONOMER, Noc_0812, MetaCyc_GCI3_819_MONOMER, Noc_3032, Noc_0342, MetaCyc_GCI3_3085_MONOMER, MetaCyc_GCI3_2265_MONOMER

Subsystem: Terpenoid backbone biosynthesis